AAA023D18_SEED_model (joshamilton/Hamilton_acI_2017): Pantothenate and CoA biosynthesis
Organism: an organism or community that the file does not name
7 reactions and 4 genes.
The model file names no subsystems; reactions are grouped by the subsystem or pathway that their identifiers have in BiGG, VMH, KEGG or MetaCyc, so a group may be only a fragment of its pathway.

- Dephospho-CoA + ATP → CoA + ADP in the cytosol_0. ATP:dephospho-CoA 3'-phosphotransferase (EC 2.7.1.24), encoded by AAA023D18_CDS_1068.
- ATP + PAN ⇌ 4-phosphopantothenate + ADP in the cytosol_0. ATP:pantothenate 4'-phosphotransferase (EC 2.7.1.33), encoded by AAA023D18_CDS_757.
- L-Cysteine + 4-phosphopantothenate + CTP → PPi + (R)-4'-Phosphopantothenoyl-L-cysteine + CMP in the cytosol_0. phosphopantothenate-cysteine ligase (EC 6.3.2.5), encoded by AAA023D18_CDS_1422.
- H+ + (R)-4'-Phosphopantothenoyl-L-cysteine → CO2 + Phosphopantetheine in the cytosol_0. N-[(R)-4'-Phosphopantothenoyl]-L-cysteine carboxy-lyase (EC 4.1.1.36), encoded by AAA023D18_CDS_1422 and AAA023D18_CDS_1422.
- ATP + L-Cysteine + 4-phosphopantothenate → AMP + PPi + (R)-4'-Phosphopantothenoyl-L-cysteine in the cytosol_0. 4 Phosphopantothenate L cysteine ligase (EC 6.3.2.5), encoded by AAA023D18_CDS_1422.
- H+ + ALCTT + NADPH ⇌ NADP + 2,3-Dihydroxy-isovalerate in the cytosol_0. 2,3-Dihydroxy-3-methylbutanoate:NADP+ oxidoreductase (isomerizing) (EC 1.1.1.86), encoded by AAA023D18_CDS_1359.
- NADP + Pantoate ⇌ H+ + 2-Dehydropantoate + NADPH in the cytosol_0. Pantoate NADP 2 oxidoreductase (EC 1.1.1.169), encoded by AAA023D18_CDS_1359.